Gut microbiome atlas model msp_0457: Primary bile acid biosynthesis
Organism: Faecalibacterium prausnitzii 9 (metagenomic species pangenome msp_0457)
8 reactions.
The model file names no subsystems; reactions are grouped by the subsystem or pathway that their identifiers have in BiGG, VMH, KEGG or MetaCyc, so a group may be only a fragment of its pathway.

1. Taurocholate amidohydrolase, EC 3.5.1.24
   H2O + Taurocholate ⇌ Taurine + Cholate  (cytosol)

2. chenodeoxycholoyltaurine amidohydrolase, EC 3.5.1.24, 3.5.1.74
   H2O + Taurochenodeoxycholate ⇌ Taurine + Chenodiol  (cytosol)

3. Glycochenodeoxycholate amidohydrolase, EC 3.5.1.24
   H2O + Glycochenodeoxycholate ⇌ Glycine + Chenodiol  (cytosol)

4. Glycocholate amidohydrolase, EC 3.5.1.24
   H2O + Glycocholate ⇌ Glycine + Cholate  (cytosol)

5. 3alpha,7alpha-Dihydroxy-5beta-cholestane:NAD+ oxidoreductase, EC 1.1.1.50, 1.1.1.53
   NADH + H+ + 7alpha-Hydroxy-5beta-cholestan-3-one → NAD + 5beta-Cholestane-3alpha,7alpha-diol  (cytosol)

6. 3alpha,7alpha-Dihydroxy-5beta-cholestane:NADP+ oxidoreductase, EC 1.1.1.50, 1.1.1.53
   NADPH + H+ + 7alpha-Hydroxy-5beta-cholestan-3-one → NADP + 5beta-Cholestane-3alpha,7alpha-diol  (cytosol)

7. 3alpha,7alpha,12alpha-Trihydroxy-5beta-cholestane:NAD+, EC 1.1.1.50, 1.1.1.53
   NADH + H+ + 7alpha,12alpha-Dihydroxy-5beta-cholestan-3-one → NAD + 3alpha,7alpha,12alpha-Trihydroxycoprostane  (cytosol)

8. 3alpha,7alpha,12alpha-Trihydroxy-5beta-cholestane:NADP+, EC 1.1.1.50, 1.1.1.53
   NADPH + H+ + 7alpha,12alpha-Dihydroxy-5beta-cholestan-3-one → NADP + 3alpha,7alpha,12alpha-Trihydroxycoprostane  (cytosol)